Glyoxylate and dicarboxylate metabolism in an organism or community that the file does not name
Subsystem of SRR9206453.asm1 (Gibbons-Lab/2021_microbiome_course_data), a genome-scale metabolic model of an organism or community that the file does not name. It holds 4 reactions and 4 genes.
The model file names no subsystems; reactions are grouped by the subsystem or pathway that their identifiers have in BiGG, VMH, KEGG or MetaCyc, so a group may be only a fragment of its pathway.

- 4 Hydroxy 2 oxoglutarate <=> Glyoxylate + Pyruvate in the cytosol. 2-dehydro-3-deoxy-phosphogluconate aldolase (EC 4.1.3.16, 4.1.3.42), encoded by k141_33_101 and k141_33_39. Rhea 18169, 18170; KEGG R00470; MetaNetX MNXR97219.
- Glyoxylate + H2O + NAD+ => 2 H+ + NADH + Oxalate in the cytosol. Glyoxylate oxidase, encoded by k141_43_402. MetaNetX MNXR100304.
- Glycolate + O2 => Glyoxylate + Hydrogen peroxide in the cytosol. Glycolate oxidase (EC 1.1.3.15), no gene assigned. Rhea 25311, 25312; KEGG R00475; MetaNetX MNXR100338.
- (R)-3-Hydroxybutyryl-CoA <=> Crotonoyl-CoA + H2O in the cytosol. (3R)-3-Hydroxybutanoyl-CoA hydro-lyase (EC 4.2.1.55), encoded by k141_20_32. MetaNetX MNXR94890.

Genes: k141_33_101, k141_33_39, k141_43_402, k141_20_32